A KEGG organism pathway
Organism: Glacieibacterium megasporae (Prokaryotes > Bacteria > Alphaproteobacteria > Glacieibacterium) (part 1 of 2)
Genes are placed on KEGG's reference pathway by orthology. The organism may not use every step.

Reaction sequence 1
Step 1: UMP <=> UDP. ATP + UMP <=> ADP + UDP (R00158, EC 2.7.4.22). Catalysed by uridylate kinase: pyrH (KTC28_13430).
Step 2: UDP <=> UTP. ATP + UDP <=> ADP + UTP (R00156, EC 2.7.4.6). Catalysed by nucleoside-diphosphate kinase: ndk (KTC28_14375).
Step 3: UTP => CTP. ATP + UTP + Ammonia <=> ADP + Orthophosphate + CTP (R00571, EC 6.3.4.2). Catalysed by CTP synthase: KTC28_12845. Alternatively: ATP + UTP + L-Glutamine + H2O <=> ADP + Orthophosphate + CTP + L-Glutamate (R00573, EC 6.3.4.2). Catalysed by CTP synthase: KTC28_12845.
Step 4: CTP <=> CDP. ATP + CDP <=> ADP + CTP (R00570, EC 2.7.4.6). Catalysed by nucleoside-diphosphate kinase: ndk.

Reaction sequence 2
Step 1: L-Aspartate => Iminoaspartate. L-Aspartate + Oxygen <=> Iminoaspartate + Hydrogen peroxide (R00481, EC 1.4.3.16). Catalysed by L-aspartate oxidase: nadB (KTC28_00085).
Step 2: Iminoaspartate => Quinolinate. Quinolinate + 2 H2O + Orthophosphate <=> Iminoaspartate + Glycerone phosphate (R04292, EC 2.5.1.72). Catalysed by quinolinate synthase: nadA (KTC28_10580).
Step 3: Quinolinate => Nicotinate D-ribonucleotide. Nicotinate D-ribonucleotide + Diphosphate + CO2 <=> Quinolinate + 5-Phospho-alpha-D-ribose 1-diphosphate (R03348, EC 2.4.2.19). Catalysed by nicotinate-nucleotide pyrophosphorylase (carboxylating): nadC (KTC28_10590).
Step 4: Nicotinate D-ribonucleotide => Deamino-NAD+. ATP + Nicotinate D-ribonucleotide <=> Diphosphate + Deamino-NAD+ (R03005, EC 2.7.7.18). Catalysed by nicotinate-nucleotide adenylyltransferase: KTC28_07015.
Step 5: Deamino-NAD+ => NAD+. ATP + Deamino-NAD+ + Ammonia <=> AMP + Diphosphate + NAD+ (R00189, EC 6.3.1.5). Catalysed by NAD+ synthase: KTC28_16415.

Reaction sequence 3
Step 1: Pantothenate => D-4'-Phosphopantothenate. ATP + Pantothenate <=> ADP + D-4'-Phosphopantothenate (R03018, EC 2.7.1.33). Catalysed by type III pantothenate kinase: KTC28_12705.
Step 2: D-4'-Phosphopantothenate => (R)-4'-Phosphopantothenoyl-L-cysteine. CTP + D-4'-Phosphopantothenate + L-Cysteine <=> CMP + Diphosphate + (R)-4'-Phosphopantothenoyl-L-cysteine (R04231, EC 6.3.2.5). Catalysed by phosphopantothenoylcysteine decarboxylase / phosphopantothenate---cysteine ligase: coaBC (KTC28_07920).
Step 3: (R)-4'-Phosphopantothenoyl-L-cysteine => Pantetheine 4'-phosphate. (R)-4'-Phosphopantothenoyl-L-cysteine <=> Pantetheine 4'-phosphate + CO2 (R03269, EC 4.1.1.36). Catalysed by phosphopantothenoylcysteine decarboxylase / phosphopantothenate---cysteine ligase: coaBC.
Step 4: Pantetheine 4'-phosphate => Dephospho-CoA. ATP + Pantetheine 4'-phosphate <=> Diphosphate + Dephospho-CoA (R03035, EC 2.7.7.3). Catalysed by pantetheine-phosphate adenylyltransferase: coaD (KTC28_15580).
Step 5: Dephospho-CoA => CoA. ATP + Dephospho-CoA <=> ADP + CoA (R00130, EC 2.7.1.24). Catalysed by dephospho-CoA kinase: coaE (KTC28_04100).

Reaction sequence 4
Step 1: Pimeloyl-[acyl-carrier protein] => 8-Amino-7-oxononanoate. Pimeloyl-[acyl-carrier protein] + L-Alanine <=> 8-Amino-7-oxononanoate + Acyl-carrier protein + CO2 (R10124, EC 2.3.1.47). Catalysed by 8-amino-7-oxononanoate synthase: KTC28_04775, KTC28_10640, KTC28_20790.
Step 2: New starting compound: Pimeloyl-CoA => 8-Amino-7-oxononanoate. Pimeloyl-CoA + L-Alanine <=> 8-Amino-7-oxononanoate + CoA + CO2 (R03210, EC 2.3.1.47). Catalysed by 8-amino-7-oxononanoate synthase: KTC28_04775, KTC28_10640, KTC28_20790.
Step 3: 8-Amino-7-oxononanoate => 7,8-Diaminononanoate. S-Adenosyl-L-methionine + 8-Amino-7-oxononanoate <=> S-Adenosyl-4-methylthio-2-oxobutanoate + 7,8-Diaminononanoate (R03231, EC 2.6.1.62). Catalysed by adenosylmethionine---8-amino-7-oxononanoate aminotransferase: KTC28_04785, KTC28_20780.
Step 4: 7,8-Diaminononanoate => Dethiobiotin. ATP + 7,8-Diaminononanoate + CO2 <=> ADP + Orthophosphate + Dethiobiotin (R03182, EC 6.3.3.3). Catalysed by dethiobiotin synthetase: bioD (KTC28_04780), bioD (KTC28_20785).
Step 5: Dethiobiotin => Biotin. Dethiobiotin + Sulfur donor + 2 S-Adenosyl-L-methionine + 2 e- + 2 H+ <=> Biotin + 2 L-Methionine + 2 5'-Deoxyadenosine (R01078, EC 2.8.1.6). Catalysed by biotin synthase: bioB (KTC28_13185).

Reaction sequence 5
Step 1: GTP => (8S)-3',8-Cyclo-7,8-dihydroguanosine 5'-triphosphate. GTP + S-Adenosyl-L-methionine + Reduced acceptor <=> (8S)-3',8-Cyclo-7,8-dihydroguanosine 5'-triphosphate + 5'-Deoxyadenosine + L-Methionine + Acceptor (R09394, EC 4.1.99.22). Catalysed by GTP 3',8-cyclase: moaA (KTC28_10395).
Step 2: (8S)-3',8-Cyclo-7,8-dihydroguanosine 5'-triphosphate => Precursor Z. (8S)-3',8-Cyclo-7,8-dihydroguanosine 5'-triphosphate + H2O <=> Precursor Z + Diphosphate (R11372, EC 4.6.1.17). Catalysed by cyclic pyranopterin monophosphate synthase: moaC (KTC28_12770).
Step 3: Precursor Z => Molybdopterin. Precursor Z + 2 Thiocarboxy-[sulfur-carrier protein] <=> Molybdopterin + 2 Sulfur-carrier protein (R09395, EC 2.8.1.12). Catalysed by molybdopterin synthase catalytic subunit: KTC28_14520.
Step 4: Molybdopterin => Adenylated molybdopterin. ATP + Molybdopterin <=> Diphosphate + Adenylated molybdopterin (R09726, EC 2.7.7.75). Catalysed by molybdopterin adenylyltransferase: moaB (KTC28_14215).
Step 5: Adenylated molybdopterin => Molybdoenzyme molybdenum cofactor. Adenylated molybdopterin + Molybdate <=> Molybdoenzyme molybdenum cofactor + AMP + H2O (R09735, EC 2.10.1.1). Catalysed by molybdopterin molybdotransferase: KTC28_12765.

Reaction sequence 6
Step 1: IMP => N6-(1,2-Dicarboxyethyl)-AMP. GTP + IMP + L-Aspartate <=> GDP + Orthophosphate + N6-(1,2-Dicarboxyethyl)-AMP (R01135, EC 6.3.4.4). Catalysed by adenylosuccinate synthase: KTC28_15245.
Step 2: N6-(1,2-Dicarboxyethyl)-AMP => AMP. N6-(1,2-Dicarboxyethyl)-AMP <=> Fumarate + AMP (R01083, EC 4.3.2.2). Catalysed by adenylosuccinate lyase: purB (KTC28_02910).
Step 3: AMP => ADP. ATP + AMP <=> 2 ADP (R00127, EC 2.7.4.3). Catalysed by adenylate kinase: KTC28_08775, KTC28_20015.
Step 4: ADP => ATP. ATP + NDP <=> ADP + Nucleoside triphosphate (R00331, EC 2.7.4.6). Catalysed by nucleoside-diphosphate kinase: ndk.

Reaction sequence 7
Step 1: Tetrahydrofolate => 5,10-Methylenetetrahydrofolate. 5,10-Methylenetetrahydrofolate + Glycine + H2O <=> Tetrahydrofolate + L-Serine (R00945, EC 2.1.2.1). Catalysed by glycine hydroxymethyltransferase: KTC28_15110.
Step 2: 5,10-Methylenetetrahydrofolate <=> 5,10-Methenyltetrahydrofolate. 5,10-Methylenetetrahydrofolate + NADP+ <=> 5,10-Methenyltetrahydrofolate + NADPH (R01220, EC 1.5.1.5). Catalysed by methylenetetrahydrofolate dehydrogenase (NADP+) / methenyltetrahydrofolate cyclohydrolase: folD (KTC28_06680).
Step 3: 5,10-Methenyltetrahydrofolate <=> 10-Formyltetrahydrofolate. 5,10-Methenyltetrahydrofolate + H2O <=> 10-Formyltetrahydrofolate + H+ (R01655, EC 3.5.4.9). Catalysed by methylenetetrahydrofolate dehydrogenase (NADP+) / methenyltetrahydrofolate cyclohydrolase: folD.
Step 4: 10-Formyltetrahydrofolate => Tetrahydrofolate. Tetrahydrofolate + Formate + ATP <=> ADP + Orthophosphate + 10-Formyltetrahydrofolate (R00943, EC 6.3.4.3). Catalysed by formate--tetrahydrofolate ligase: KTC28_18120.

Reaction sequence 8
Step 1: Octanoyl-[acp] => [Lipoyl-carrier protein E2]-N6-octanoyl-L-lysine. Octanoyl-[acp] + Lipoyl-carrier protein E2 <=> [Lipoyl-carrier protein E2]-N6-octanoyl-L-lysine + Acyl-carrier protein (R12427, EC 2.3.1.181). Catalysed by lipoyl(octanoyl) transferase: lipB (KTC28_10550).
Step 2: [Lipoyl-carrier protein E2]-N6-octanoyl-L-lysine => Enzyme N6-(dihydrolipoyl)lysine. [Lipoyl-carrier protein E2]-N6-octanoyl-L-lysine + [Fe-S] cluster scaffold protein carrying a [4Fe-4S]2+ cluster + 2 S-Adenosyl-L-methionine + 2 Reduced [2Fe-2S] ferredoxin + 8 H+ <=> Enzyme N6-(dihydrolipoyl)lysine + [Fe-S] cluster scaffold protein + 2 Hydrogen sulfide + 4 Fe2+ + 2 L-Methionine + 2 5'-Deoxyadenosine + 2 Oxidized [2Fe-2S] ferredoxin (R12423, EC 2.8.1.8). Catalysed by lipoyl synthase: lipA (KTC28_13960).
Step 3: From the substrate of step 1: Octanoyl-[acp] => [Glycine cleavage system H]-N6-octanoyl-L-lysine. Octanoyl-[acp] + Glycine cleavage system H <=> [Glycine cleavage system H]-N6-octanoyl-L-lysine + Acyl-carrier protein (R12428, EC 2.3.1.181). Catalysed by lipoyl(octanoyl) transferase: lipB.
Step 4: [Glycine cleavage system H]-N6-octanoyl-L-lysine => Dihydrolipoylprotein. [Glycine cleavage system H]-N6-octanoyl-L-lysine + [Fe-S] cluster scaffold protein carrying a [4Fe-4S]2+ cluster + 2 S-Adenosyl-L-methionine + 2 Reduced [2Fe-2S] ferredoxin + 8 H+ <=> Dihydrolipoylprotein + [Fe-S] cluster scaffold protein + 2 Hydrogen sulfide + 4 Fe2+ + 2 L-Methionine + 2 5'-Deoxyadenosine + 2 Oxidized [2Fe-2S] ferredoxin (R12424, EC 2.8.1.8). Catalysed by lipoyl synthase: lipA.

Reaction sequence 9
Step 1: L-Glutamate => gamma-L-Glutamyl-L-cysteine. ATP + L-Glutamate + L-Cysteine <=> ADP + Orthophosphate + gamma-L-Glutamyl-L-cysteine (R00894, EC 6.3.2.2). Catalysed by glutamate---cysteine ligase: KTC28_09110.
Step 2: gamma-L-Glutamyl-L-cysteine => Glutathione. ATP + gamma-L-Glutamyl-L-cysteine + Glycine <=> ADP + Orthophosphate + Glutathione (R00497, EC 6.3.2.3). Catalysed by glutathione synthase: gshB (KTC28_07210).

Reaction sequence 10 (genes listed for only part of it)
Step 1: Cob(II)yrinate a,c diamide => Adenosyl cobyrinate a,c diamide. 2 ATP + 2 Cob(II)yrinate a,c diamide + [Reduced NADPH---hemoprotein reductase] <=> 2 Triphosphate + 2 Adenosyl cobyrinate a,c diamide + [Oxidized NADPH---hemoprotein reductase] (R12184, EC 2.5.1.17). Catalysed by cob(I)alamin adenosyltransferase: KTC28_06740; cob(I)alamin adenosyltransferase: cobO (KTC28_05530).
Step 2: Adenosyl cobyrinate a,c diamide => Adenosyl cobyrinate hexaamide. Adenosyl cobyrinate a,c diamide + 4 L-Glutamine + 4 ATP + 4 H2O <=> Adenosyl cobyrinate hexaamide + 4 L-Glutamate + 4 Orthophosphate + 4 ADP (R05225, EC 6.3.5.10). Catalysed by adenosylcobyric acid synthase: KTC28_12260.
Step 3: Adenosyl cobyrinate hexaamide => Adenosyl cobinamide. ATP + Adenosyl cobyrinate hexaamide + (R)-1-Aminopropan-2-ol <=> ADP + Orthophosphate + Adenosyl cobinamide (R07302, EC 6.3.1.10). Catalysed by cobalamin biosynthesis protein CobC: KTC28_12270; adenosylcobinamide-phosphate synthase: cbiB (KTC28_12265).
Step 4: Adenosyl cobinamide => Adenosyl cobinamide phosphate. Adenosyl cobinamide + ATP <=> Adenosyl cobinamide phosphate + ADP (R05221, EC 2.7.1.156). Catalysed by adenosylcobinamide kinase / adenosylcobinamide-phosphate guanylyltransferase: cobU (KTC28_05520). Alternatively: Adenosyl cobinamide + GTP <=> Adenosyl cobinamide phosphate + GDP (R06558, EC 2.7.1.156). Catalysed by adenosylcobinamide kinase / adenosylcobinamide-phosphate guanylyltransferase: cobU.
- Alternative to steps 3-4: Adenosyl cobyrinate hexaamide => Adenosyl cobinamide phosphate. Adenosyl cobyrinate hexaamide + D-1-Aminopropan-2-ol O-phosphate + ATP <=> Adenosyl cobinamide phosphate + ADP + Orthophosphate (R06529, EC 6.3.1.10). Catalysed by cobalamin biosynthesis protein CobC: KTC28_12270; adenosylcobinamide-phosphate synthase: cbiB.
Step 5: Adenosyl cobinamide phosphate => Adenosine-GDP-cobinamide. Adenosyl cobinamide phosphate + GTP <=> Adenosine-GDP-cobinamide + Diphosphate (R05222, EC 2.7.7.62). Catalysed by adenosylcobinamide kinase / adenosylcobinamide-phosphate guanylyltransferase: cobU.
Step 6: New starting compound: Dimethylbenzimidazole => N1-(5-Phospho-alpha-D-ribosyl)-5,6-dimethylbenzimidazole. Nicotinate D-ribonucleotide + Dimethylbenzimidazole <=> Nicotinate + N1-(5-Phospho-alpha-D-ribosyl)-5,6-dimethylbenzimidazole + H+ (R04148, EC 2.4.2.21). Catalysed by nicotinate-nucleotide--dimethylbenzimidazole phosphoribosyltransferase: cobT (KTC28_05555).
Step 7: N1-(5-Phospho-alpha-D-ribosyl)-5,6-dimethylbenzimidazole => alpha-Ribazole. Reaction R04594. No gene is listed for this step.
Step 8: Adenosine-GDP-cobinamide + alpha-Ribazole => Cobamide coenzyme. Cobamide coenzyme + GMP <=> Adenosine-GDP-cobinamide + alpha-Ribazole (R05223, EC 2.7.8.26). Catalysed by adenosylcobinamide-GDP ribazoletransferase: KTC28_05560.

Reaction sequence 11 (genes listed for only part of it)
Step 1: GTP => 2,5-Diamino-6-(5-phospho-D-ribosylamino)pyrimidin-4(3H)-one. GTP + 4 H2O <=> Formate + 2,5-Diamino-6-(5-phospho-D-ribosylamino)pyrimidin-4(3H)-one + 2 Orthophosphate (R00425, EC 3.5.4.25). Catalysed by GTP cyclohydrolase II: ribA (KTC28_04225); 3,4-dihydroxy 2-butanone 4-phosphate synthase / GTP cyclohydrolase II: ribB (KTC28_16390).
Step 2: 2,5-Diamino-6-(5-phospho-D-ribosylamino)pyrimidin-4(3H)-one => 5-Amino-6-(5'-phosphoribosylamino)uracil. 2,5-Diamino-6-(5-phospho-D-ribosylamino)pyrimidin-4(3H)-one + H2O <=> 5-Amino-6-(5'-phosphoribosylamino)uracil + Ammonia (R03459, EC 3.5.4.26). Catalysed by diaminohydroxyphosphoribosylaminopyrimidine deaminase / 5-amino-6-(5-phosphoribosylamino)uracil reductase: ribD (KTC28_16400).
Step 3: 5-Amino-6-(5'-phosphoribosylamino)uracil => 5-Amino-6-(5'-phospho-D-ribitylamino)uracil. 5-Amino-6-(5'-phospho-D-ribitylamino)uracil + NADP+ <=> 5-Amino-6-(5'-phosphoribosylamino)uracil + NADPH + H+ (R03458, EC 1.1.1.193). Catalysed by diaminohydroxyphosphoribosylaminopyrimidine deaminase / 5-amino-6-(5-phosphoribosylamino)uracil reductase: ribD.
Step 4: 5-Amino-6-(5'-phospho-D-ribitylamino)uracil => 5-Amino-6-(1-D-ribitylamino)uracil. Reaction R07280. No gene is listed for this step.
Step 5: New starting compound: D-Ribulose 5-phosphate => L-3,4-Dihydroxybutan-2-one 4-phosphate. D-Ribulose 5-phosphate <=> L-3,4-Dihydroxybutan-2-one 4-phosphate + Formate (R07281, EC 4.1.99.12). Catalysed by 3,4-dihydroxy 2-butanone 4-phosphate synthase / GTP cyclohydrolase II: ribB.
Step 6: 5-Amino-6-(1-D-ribitylamino)uracil + L-3,4-Dihydroxybutan-2-one 4-phosphate => 6,7-Dimethyl-8-(D-ribityl)lumazine. 5-Amino-6-(1-D-ribitylamino)uracil + L-3,4-Dihydroxybutan-2-one 4-phosphate <=> 6,7-Dimethyl-8-(D-ribityl)lumazine + 2 H2O + Orthophosphate (R04457, EC 2.5.1.78). Catalysed by 6,7-dimethyl-8-ribityllumazine synthase: ribH (KTC28_16385).
Step 7: 6,7-Dimethyl-8-(D-ribityl)lumazine => Riboflavin. 2 6,7-Dimethyl-8-(D-ribityl)lumazine <=> Riboflavin + 5-Amino-6-(1-D-ribitylamino)uracil (R00066, EC 2.5.1.9). Catalysed by riboflavin synthase: KTC28_16395.
Step 8: Riboflavin => FMN. ATP + Riboflavin <=> ADP + FMN (R00549, EC 2.7.1.26). Catalysed by riboflavin kinase / FMN adenylyltransferase: KTC28_00775.
Step 9: FMN => FAD. ATP + FMN <=> Diphosphate + FAD (R00161, EC 2.7.7.2). Catalysed by riboflavin kinase / FMN adenylyltransferase: KTC28_00775.

Reaction sequence 12 (genes listed for only part of it)
Step 1: L-Glutamate => L-Glutamyl-tRNA(Glu). tRNA(Glu) + L-Glutamate + ATP <=> L-Glutamyl-tRNA(Glu) + Diphosphate + AMP (R05578, EC 6.1.1.17). Catalysed by glutamyl-tRNA synthetase: gltX (KTC28_12740), KTC28_16410.
Step 2: L-Glutamyl-tRNA(Glu) => (S)-4-Amino-5-oxopentanoate. Reaction R04109. No gene is listed for this step.
Step 3: (S)-4-Amino-5-oxopentanoate => 5-Aminolevulinate. Reaction R02272. No gene is listed for this step.
Step 4: 5-Aminolevulinate => Porphobilinogen. 2 5-Aminolevulinate <=> Porphobilinogen + 2 H2O (R00036, EC 4.2.1.24). Catalysed by porphobilinogen synthase: hemB (KTC28_13305).
Step 5: Porphobilinogen => Hydroxymethylbilane. 4 Porphobilinogen + H2O <=> Hydroxymethylbilane + 4 Ammonia (R00084, EC 2.5.1.61). Catalysed by hydroxymethylbilane synthase: hemC (KTC28_03995).
Step 6: Hydroxymethylbilane => Uroporphyrinogen III. Hydroxymethylbilane <=> Uroporphyrinogen III + H2O (R03165, EC 4.2.1.75). Catalysed by uroporphyrinogen-III synthase: KTC28_03990.
Step 7: Uroporphyrinogen III => Coproporphyrinogen III. Uroporphyrinogen III <=> Coproporphyrinogen III + 4 CO2 (R03197, EC 4.1.1.37). Catalysed by uroporphyrinogen decarboxylase: hemE (KTC28_04120).
Step 8: Coproporphyrinogen III => Protoporphyrinogen IX. Coproporphyrinogen III + Oxygen <=> Protoporphyrinogen IX + 2 CO2 + 2 H2O (R03220, EC 1.3.3.3). Catalysed by coproporphyrinogen III oxidase: hemF (KTC28_08290).
Step 9: Protoporphyrinogen IX => Protoporphyrin. Protoporphyrinogen IX + 3 Acceptor <=> Protoporphyrin + 3 Reduced acceptor (R12605, EC 1.3.99.-). Catalysed by protoporphyrinogen IX oxidase: KTC28_04125.
Step 10: Protoporphyrin => Heme. Protoporphyrin + Fe2+ <=> Heme + 2 H+ (R00310, EC 4.98.1.1). Catalysed by protoporphyrin/coproporphyrin ferrochelatase: hemH (KTC28_03405).

Reaction sequence 13 (genes listed for only part of it)
Step 1: Malonyl-[acyl-carrier protein] => Malonyl-[acp] methyl ester. Reaction R09543. No gene is listed for this step.
Step 2: Malonyl-[acp] methyl ester => 3-Ketoglutaryl-[acp] methyl ester. Malonyl-[acp] methyl ester + Malonyl-[acyl-carrier protein] <=> 3-Ketoglutaryl-[acp] methyl ester + CO2 + Acyl-carrier protein (R10115, EC 2.3.1.179). Catalysed by 3-oxoacyl-[acyl-carrier-protein] synthase II: fabF (KTC28_11675).
Step 3: 3-Ketoglutaryl-[acp] methyl ester => 3-Hydroxyglutaryl-[acp] methyl ester. 3-Ketoglutaryl-[acp] methyl ester + NADPH + H+ <=> 3-Hydroxyglutaryl-[acp] methyl ester + NADP+ (R10116, EC 1.1.1.100). Catalysed by 3-oxoacyl-[acyl-carrier protein] reductase: KTC28_08865, KTC28_11205, fabG (KTC28_11660), KTC28_15450.
Step 4: 3-Hydroxyglutaryl-[acp] methyl ester => Enoylglutaryl-[acp] methyl ester. 3-Hydroxyglutaryl-[acp] methyl ester <=> Enoylglutaryl-[acp] methyl ester + H2O (R10117, EC 4.2.1.59). Catalysed by 3-hydroxyacyl-[acyl-carrier-protein] dehydratase: fabZ (KTC28_13470).
Step 5: Enoylglutaryl-[acp] methyl ester => Glutaryl-[acp] methyl ester. Enoylglutaryl-[acp] methyl ester + NADPH + H+ <=> Glutaryl-[acp] methyl ester + NADP+ (R10118, EC 1.3.1.10). Catalysed by enoyl-[acyl-carrier protein] reductase I: fabI (KTC28_15260).
Step 6: Glutaryl-[acp] methyl ester => 3-Ketopimeloyl-[acp] methyl ester. Glutaryl-[acp] methyl ester + Malonyl-[acyl-carrier protein] <=> 3-Ketopimeloyl-[acp] methyl ester + CO2 + Acyl-carrier protein (R10119, EC 2.3.1.179). Catalysed by 3-oxoacyl-[acyl-carrier-protein] synthase II: fabF.
Step 7: 3-Ketopimeloyl-[acp] methyl ester => 3-Hydroxypimeloyl-[acp] methyl ester. 3-Ketopimeloyl-[acp] methyl ester + NADPH + H+ <=> 3-Hydroxypimeloyl-[acp] methyl ester + NADP+ (R10120, EC 1.1.1.100). Catalysed by 3-oxoacyl-[acyl-carrier protein] reductase: KTC28_08865, KTC28_11205, fabG, KTC28_15450.
Step 8: 3-Hydroxypimeloyl-[acp] methyl ester => Enoylpimeloyl-[acp] methyl ester. 3-Hydroxypimeloyl-[acp] methyl ester <=> Enoylpimeloyl-[acp] methyl ester + H2O (R10121, EC 4.2.1.59). Catalysed by 3-hydroxyacyl-[acyl-carrier-protein] dehydratase: fabZ.
Step 9: Enoylpimeloyl-[acp] methyl ester => Pimeloyl-[acyl-carrier protein] methyl ester. Enoylpimeloyl-[acp] methyl ester + NADPH + H+ <=> Pimeloyl-[acyl-carrier protein] methyl ester + NADP+ (R10122, EC 1.3.1.10). Catalysed by enoyl-[acyl-carrier protein] reductase I: fabI.
Step 10: Pimeloyl-[acyl-carrier protein] methyl ester => Pimeloyl-[acyl-carrier protein]. Reaction R09725. No gene is listed for this step.

Reaction sequence 14 (genes listed for only part of it)
Step 1: GTP => 2,5-Diamino-6-(5-phospho-D-ribosylamino)pyrimidin-4(3H)-one. Reaction R00425 (ribA, ribB), as in step 1 of reaction sequence 11.
Step 2: 2,5-Diamino-6-(5-phospho-D-ribosylamino)pyrimidin-4(3H)-one => Dihydroneopterin phosphate. Reaction R11072. No gene is listed for this step.
Step 3: Dihydroneopterin phosphate => 7,8-Dihydroneopterin. Reaction R04621. No gene is listed for this step.
Step 4: 7,8-Dihydroneopterin => 6-(Hydroxymethyl)-7,8-dihydropterin. 7,8-Dihydroneopterin <=> Glycolaldehyde + 6-(Hydroxymethyl)-7,8-dihydropterin (R03504, EC 4.1.2.25). Catalysed by 7,8-dihydroneopterin aldolase/epimerase/oxygenase: KTC28_14475.

The pathway described above: Biosynthesis of cofactors - Glacieibacterium megasporae
KEGG pathway pmea01240
Class: Pathway map
